Organism: Rattus norvegicus
Category: Metabolite Pathway / Metabolic
Propagated by homology from SMP0025656

## Description
A triglyceride (TG, triacylglycerol, TAG, or triacylglyceride) is an ester derived from glycerol and three fatty acids. Triglycerides are the main constituents of body fat in humans and other animals, as well as vegetable fat. They are also present in the blood to enable the bidirectional transference of adipose fat and blood glucose from the liver, and are a major component of human skin oils (Wikipedia). De novo biosynthesis of triglycerides is also known as the phosphatidic acid pathway, and it is mainly associated with the liver and adipose tissue. All membrane-localized enzymes are coloured dark green in the image. First, dihydroxyacetone phosphate (or glycerone phosphate) from glycolysis is used by the cytosolic enzyme glycerol-3-phosphate dehydrogenase [NAD(+)] to synthesize sn-glycerol 3-phosphate. Second, the mitochondrial outer membrane enzyme glycerol-3-phosphate acyltransferase esterifies an acyl-group to the sn-1 position of sn-glycerol 3-phosphate to form 1-acyl-sn-glycerol 3-phosphate (lysophosphatidic acid or LPA). The next three steps are localized to the endoplasmic reticulum membrane. The enzyme 1-acyl-sn-glycerol-3-phosphate acyltransferase converts LPA into phosphatidic acid (1,2-diacyl-sn-glycerol 3-phosphate) by esterifying an acyl-group to the sn-2 position of the glycerol backbone. Next, magnesium-dependent phosphatidate phosphatase catalyzes the conversion of phosphatidic acid into diacylglycerol. Last, the enzyme diacylglycerol O-acyltransferase synthesizes triacylglycerol from diacylglycerol and a fatty acyl-CoA.

## Proteins
Glycerol-3-phosphate dehydrogenase [NAD(+)] (Gpd1l, D3ZAP9); Glycerol-3-phosphate acyltransferase 2, mitochondrial (Gpat2, D3ZI76); 1-acylglycerol-3-phosphate O-acyltransferase 1; Lipin 2; Diacylglycerol O-acyltransferase 1 (Dgat1, Q9ERM3)

## Metabolites
Coenzyme A; DG(18:3(9Z,12Z,15Z)/22:0/0:0); Dihydroxyacetone phosphate; Docosahexaenoyl-CoA; Docosanoyl-CoA; Glycerol 3-phosphate; Hydrogen Ion; LPA(18:3(9Z,12Z,15Z)/0:0); NAD; NADH; PA(18:3(9Z,12Z,15Z)/22:0); Phosphate; TG(18:3(9Z,12Z,15Z)/22:0/22:6(4Z,7Z,10Z,13Z,16Z,19Z)); Water; alpha-Linolenoyl-CoA

## Reactions and transport
1. NADH + Dihydroxyacetone phosphate + Hydrogen Ion => NAD + Glycerol 3-phosphate; catalyst: Glycerol-3-phosphate dehydrogenase [NAD(+)], cytoplasmic (Gpd1l)
2. alpha-Linolenoyl-CoA + Glycerol 3-phosphate => Coenzyme A + LPA(18:3(9Z,12Z,15Z)/0:0); catalyst: Glycerol-3-phosphate acyltransferase 2, mitochondrial (Gpat2)
3. Transport: LPA(18:3(9Z,12Z,15Z)/0:0) [Mitochondrial Outer Membrane] => LPA(18:3(9Z,12Z,15Z)/0:0) [Endoplasmic Reticulum Membrane]
4. Docosanoyl-CoA + LPA(18:3(9Z,12Z,15Z)/0:0) => Coenzyme A + PA(18:3(9Z,12Z,15Z)/22:0); catalyst: 1-acylglycerol-3-phosphate O-acyltransferase 1
5. Water + PA(18:3(9Z,12Z,15Z)/22:0) => DG(18:3(9Z,12Z,15Z)/22:0/0:0) + Phosphate; catalyst: Lipin 2
6. Docosahexaenoyl-CoA + DG(18:3(9Z,12Z,15Z)/22:0/0:0) => Coenzyme A + TG(18:3(9Z,12Z,15Z)/22:0/22:6(4Z,7Z,10Z,13Z,16Z,19Z)); catalyst: Diacylglycerol O-acyltransferase (Dgat1)

## Linked pathways
Glycolysis via Dihydroxyacetone phosphate

## References
PMID 15057822, PMID 22673903

Pathway: De Novo Triacylglycerol Biosynthesis TG(18:3(9Z,12Z,15Z)/22:0/22:6(4Z,7Z,10Z,13Z,16Z,19Z)) (SMP0091246, PW092266)